One subsystem of Xylella_fastidiosa_9a5c_SEED_model (yw595/SEED), a genome-scale metabolic model of Xylella fastidiosa 9a5c: 10 reactions and 8 genes.

1. 5,10-Methylenetetrahydrofolate:3-methyl-2-oxobutanoate, EC 2.1.2.11
   H2O + 3-Methyl-2-oxobutanoate + 5-10-Methylenetetrahydrofolate <-> Tetrahydrofolate + 2-Dehydropantoate  (cytosol)
   Genes: peg.229

2. (R)-Pantoate:NADP+ 2-oxidoreductase, EC 1.1.1.169
   NADP + Pantoate <-> NADPH + H+ + 2-Dehydropantoate  (cytosol)
   Genes: peg.1815

3. L-Aspartate 1-carboxy-lyase, EC 4.1.1.15
   L-Aspartate + H+ -> CO2 + beta-Alanine  (cytosol)
   Genes: peg.231

4. (R)-Pantoate:beta-alanine ligase (AMP-forming), EC 6.3.2.1
   ATP + beta-Alanine + Pantoate -> PPi + AMP + PAN  (cytosol)
   Genes: peg.230

5. ATP:pantothenate 4'-phosphotransferase, EC 2.7.1.33
   ATP + PAN <-> ADP + 4-phosphopantothenate  (cytosol)
   Genes: peg.1790

6. (R)-4'-Phosphopantothenate:L-cysteine ligase, EC 6.3.2.5
   ATP + L-Cysteine + 4-phosphopantothenate -> PPi + AMP + (R)-4'-Phosphopantothenoyl-L-cysteine  (cytosol)
   Genes: peg.149

7. N-[(R)-4'-Phosphopantothenoyl]-L-cysteine carboxy-lyase, EC 4.1.1.36
   H+ + (R)-4'-Phosphopantothenoyl-L-cysteine -> CO2 + Phosphopantetheine  (cytosol)
   Genes: peg.149

8. ATP:pantetheine-4'-phosphate adenylyltransferase, EC 2.7.7.3
   ATP + Phosphopantetheine <-> PPi + Dephospho-CoA  (cytosol)
   Genes: peg.977

9. ATP:dephospho-CoA 3'-phosphotransferase, EC 2.7.1.24
   ATP + Dephospho-CoA -> ADP + CoA  (cytosol)
   Genes: peg.2520

10. phosphopantothenate-cysteine ligase, EC 6.3.2.5
   CTP + L-Cysteine + 4-phosphopantothenate -> PPi + CMP + (R)-4'-Phosphopantothenoyl-L-cysteine  (cytosol)
   Genes: peg.149

Subsystem: Coenzyme A Biosynthesis